CoA synthesis in Streptococcus salivarius JIM8777
Subsystem of AGORA 1.03 Streptococcus salivarius JIM8777, a genome-scale metabolic model of Streptococcus salivarius JIM8777. It holds 11 reactions and 10 genes.

reaction | equation | compartment | EC | gene rule | PMID
ACPS1: acyl-carrier protein synthase | apoprotein + CoA -> acyl carrier protein + H+ + adenosine 3,5-bismonophosphate(4-) | cytosol | 2.7.8.7 | g.26457.CDS.1888 | -
PNTK: Pantothenate Kinase | ATP + (R)-Pantothenate -> D-4-Phosphopantothenate + ADP + H+ | cytosol | 2.7.1.33 | 347253.5.peg.1129 | -
PPNCL3: Phosphopantothenate-Cysteine Ligase | D-4-Phosphopantothenate + ATP + L-cysteine -> N-((R)-4-Phosphopantothenoyl)-L-cysteine + AMP + H+ + Diphosphate | cytosol | 6.3.2, 6.3.2.5 | 347253.5.peg.1134 | -
PPCDC: Phosphopantothenoylcysteine Decarboxylase | N-((R)-4-Phosphopantothenoyl)-L-cysteine + H+ -> CO2 + Pantetheine 4-phosphate | cytosol | 4.1.1.36 | 347253.5.peg.1135 | -
PTPAT: Phosphopantetheine Adenylyltransferase (Ec 2.7.7.3) | ATP + H+ + Pantetheine 4-phosphate -> Dephospho-CoA + Diphosphate | cytosol | - | 347253.5.peg.1594 | -
DPCOAK: Dephospho Coenzyme A Kinase | ATP + Dephospho-CoA -> ADP + CoA + H+ | cytosol | 2.7.1.24 | 347253.5.peg.556 | -
r0578: ATP:Pantothenate 4-Phosphotransferase | ATP + pantetheine <-> ADP + H+ + Pantetheine 4-phosphate | cytosol | - | g.26457.CDS.1494 | -
r0671: (R)-4-Phosphopantothenate:L-Cysteine Ligase Ec:6.3.2.5 | D-4-Phosphopantothenate + CTP + L-cysteine -> N-((R)-4-Phosphopantothenoyl)-L-cysteine + CMP + H+ + Diphosphate | cytosol | - | g.26457.CDS.1107 | -
2DHPL: 2 dehydropantoate formaldehyde lyase 3 methyl 2 oxobutanoate forming | 2-Dehydropantoate <-> 3-methyl-2-oxobutanoate + formaldehyde | cytosol | - | g.26457.CDS.741 | -
MOHMT: 3-methyl-2-oxobutanoate hydroxymethyltransferase | 3-methyl-2-oxobutanoate + H2O + 5,10-Methylenetetrahydrofolate -> 2-Dehydropantoate + 5,6,7,8-Tetrahydrofolate | cytosol | 2.1.2.11 | g.26457.CDS.741 | -
DPRr: 2 dehydropantoate 2 reductase | 2-Dehydropantoate + H+ + NADPH <-> NADP+ + (R)-Pantoate | cytosol | - | g.26457.CDS.1397 | -

Genes: g.26457.CDS.741, g.26457.CDS.1888, 347253.5.peg.556, g.26457.CDS.1397, 347253.5.peg.1129, 347253.5.peg.1135, 347253.5.peg.1134, 347253.5.peg.1594, g.26457.CDS.1494, g.26457.CDS.1107